SRR9220207.asm1 (Gibbons-Lab/2021_microbiome_course_data): Glycine and Serine Metabolism
Organism: an organism or community that the file does not name
11 reactions and 14 genes.
The model file names no subsystems; reactions are grouped by the subsystem or pathway that their identifiers have in BiGG, VMH, KEGG or MetaCyc, so a group may be only a fragment of its pathway.

reaction | equation | compartment | EC | gene rule | PMID
DSERDHr: D-serine dehydrogenase | Nicotinamide adenine dinucleotide phosphate + D-Serine ⇌ 2-Aminomalonate semialdehyde + H+ + Nicotinamide adenine dinucleotide phosphate - reduced | cytosol | - | k141_137_8 or k141_27_8 | -
LSERDHr: L-serine dehydrogenase | Nicotinamide adenine dinucleotide phosphate + L-Serine ⇌ 2-Aminomalonate semialdehyde + H+ + Nicotinamide adenine dinucleotide phosphate - reduced | cytosol | 1.1.1.276 | k141_137_8 or k141_27_8 | -
GLYCK2: Glycerate kinase | ATP + (R)-Glycerate → D-Glycerate 2-phosphate + ADP + H+ | cytosol | 2.7.1.165, 2.7.1.31 | k141_133_3 | -
PGCD: Phosphoglycerate dehydrogenase | 3-Phospho-D-glycerate + Nicotinamide adenine dinucleotide → 3-Phosphohydroxypyruvate + H+ + Nicotinamide adenine dinucleotide - reduced | cytosol | 1.1.1.95 | k141_67_1 | -
PSERT: Phosphoserine transaminase | 3-Phosphohydroxypyruvate + L-Glutamate → 2-Oxoglutarate + O-Phospho-L-serine | cytosol | 2.6.1.52 | - | -
PSP_L: Phosphoserine phosphatase (L-serine) | H2O + O-Phospho-L-serine → Phosphate + L-Serine | cytosol | 3.1.3.3 | k141_116_2 or k141_143_5 or k141_153_11 | -
GHMT2r: Glycine hydroxymethyltransferase, reversible | L-Serine + 5,6,7,8-Tetrahydrofolate ⇌ Glycine + H2O + 5,10-Methylenetetrahydrofolate | cytosol | 2.1.2.1 | k141_119_58 | -
GLYAT: Glycine C-acetyltransferase | Acetyl-CoA + Glycine ⇌ L-2-Amino-3-oxobutanoate + Coenzyme A | cytosol | 2.3.1.29, 2.3.1.37 | k141_48_34 | -
SERD_L: L-serine deaminase | L-Serine → Ammonium + Pyruvate | cytosol | 4.3.1.15, 4.3.1.17, 4.3.1.19 | k141_101_42 or k141_48_29 or (k141_101_42 and k141_101_43) | -
SERD_D: D-serine deaminase | D-Serine → Ammonium + Pyruvate | cytosol | 4.3.1.18 | k141_48_29 | -
THRD: L-threonine dehydrogenase | Nicotinamide adenine dinucleotide + L-Threonine → L-2-Amino-3-oxobutanoate + H+ + Nicotinamide adenine dinucleotide - reduced | cytosol | 1.1.1.103 | k141_25_19 or k141_48_33 | -